Citric Acid Cycle in Thermotoga maritima MSB8
Subsystem of Thermotoga_maritima_MSB8_GCF_000008545.1 (wupeng1998/PEAR), a genome-scale metabolic model of Thermotoga maritima MSB8. It holds 12 reactions and 12 genes.
The model file names no subsystems; reactions are grouped by the subsystem or pathway that their identifiers have in BiGG, VMH, KEGG or MetaCyc, so a group may be only a fragment of its pathway.

reaction | equation | compartment | EC | gene rule | PMID
FUM: Fumarase | Fumarate + H2O <=> L-Malate | cytosol | 4.2.1.2 | WP_004081363.1 and WP_004081365.1 | -
MDH: Malate dehydrogenase | L-Malate + NAD+ <=> H+ + NADH + Oxaloacetate | cytosol | 1.1.1.299, 1.1.1.37 | WP_004082418.1 | -
CS: Citrate synthase | Acetyl-CoA + H2O + Oxaloacetate => Citrate + CoA + H+ | cytosol | 2.3.3.1, 2.3.3.16, 2.3.3.3 | WP_004083006.1 | -
ACONT: Aconitate hydratase | Citrate <=> Isocitrate | cytosol | 4.2.1.3 | (WP_004083007.1 and WP_010865146.1) or (WP_010865146.1 and WP_010865146.1) | -
ACONTb: Aconitase (half-reaction B, Isocitrate hydro-lyase) | Cis-Aconitate + H2O <=> Isocitrate | cytosol | 4.2.1.3, 4.2.1.99 | WP_010865146.1 and WP_010865146.1 | -
ICDHyr: Isocitrate dehydrogenase (NADP) | Isocitrate + NADP+ <=> 2-Oxoglutarate + CO2 + NADPH | cytosol | 1.1.1.42 | WP_004080233.1 | -
AKGDH: 2-Oxogluterate dehydrogenase | 2-Oxoglutarate + CoA + NAD+ => CO2 + NADH + Succinyl-CoA | cytosol | 1.2.1.52, 1.2.4.2, 1.8.1.4, 2.3.1.61 | WP_004083198.1 | -
SUCOAS: Succinyl-CoA synthetase (ADP-forming) | ATP + CoA + Succinate <=> ADP + Phosphate + Succinyl-CoA | cytosol | 6.2.1.5 | none (spontaneous) | -
OORr | 2-Oxoglutarate + CoA + 2 Ferredoxin (oxidized) 2[4Fe-4S] => CO2 + 2 Ferredoxin (reduced) 2[4Fe-4S] + H+ + Succinyl-CoA | cytosol | - | WP_004080205.1 and WP_004083245.1 | -
ACONTa: Aconitase (half-reaction A, Citrate hydro-lyase) | Citrate <=> Cis-Aconitate + H2O | cytosol | 4.2.1.3, 4.2.1.99 | WP_010865146.1 and WP_010865146.1 | -
MOX: Malate oxidase | L-Malate + O2 => Hydrogen peroxide + Oxaloacetate | cytosol | 1.1.5.4 | none (spontaneous) | -
SUCD1: Succinate dehydrogenase | FADH2 + Fumarate => FAD + Succinate | cytosol | 1.3.5.1 | WP_004083312.1 or WP_004083314.1 | -

Genes: WP_004083006.1, WP_004081363.1, WP_004081365.1, WP_004083007.1, WP_010865146.1, WP_004083312.1, WP_004083314.1, WP_004083198.1, WP_004080233.1, WP_004082418.1, WP_004080205.1, WP_004083245.1